NAD metabolism in Enterococcus faecium TX1330
Subsystem of AGORA2 Enterococcus faecium TX1330, a genome-scale metabolic model of Enterococcus faecium TX1330, version 2.01. It holds 8 reactions and 7 genes.

- ATP + Nicotinamide adenine dinucleotide -> ADP + proton + Nicotinamide adenine dinucleotide phosphate in the cytosol. NAD Kinase (EC 2.7.1.23), encoded by 525279.3.peg.1910. Rhea 18632; KEGG R00104; MetaNetX MNXR101882.
- dTTP + Nicotinamide adenine dinucleotide -> dTDP + proton + Nicotinamide adenine dinucleotide phosphate in the cytosol. NAD kinase (dTTP) (EC 2.7.1.23), encoded by 525279.3.peg.1910. MetaNetX MNXR94325.
- hydrogenphosphate + N-Ribosylnicotinamide <-> proton + Nicotinamide + alpha-D-Ribose 1-phosphate in the cytosol. Purine-Nucleoside Phosphorylase (EC 2.4.2.-, 2.4.2.1), encoded by 525279.3.peg.1533 and 525279.3.peg.1534. KEGG R02294; MetaNetX MNXR103048.
- Water + Nicotinamide -> Nicotinate + Ammonium in the cytosol. nicotinamidase (EC 3.5.1.19), encoded by 525279.3.peg.1020. MetaNetX MNXR83458.
- proton + Nicotinate + 5-Phospho-alpha-D-ribose 1-diphosphate -> Nicotinate D-ribonucleotide + Diphosphate in the cytosol. NAPRTase (EC 2.4.2.11), encoded by 525279.3.peg.2077. MetaNetX MNXR101910.
- ATP + proton + Nicotinate D-ribonucleotide -> Deamino-NAD+ + Diphosphate in the cytosol. Nicotinate-Nucleotide Adenylyltransferase (EC 2.7.7.1, 2.7.7.18), encoded by 525279.3.2472.peg. Rhea 22863; KEGG R03005; MetaNetX MNXR101978.
- ATP + Deamino-NAD+ + Ammonium -> AMP + proton + Nicotinamide adenine dinucleotide + Diphosphate in the cytosol. NAD synthase (nh3) (EC 6.3.1.5, 6.3.5.1), encoded by 525279.3.2076.peg. Rhea 21191; KEGG R00189; MetaNetX MNXR101897.
- proton + Nicotinate + alpha-D-Ribose 1-phosphate <-> Nicotinate D-ribonucleoside + hydrogenphosphate in the cytosol. nucleotide phosphatase (EC 2.4.2.1), encoded by 525279.3.peg.1533 and 525279.3.peg.1534. MetaNetX MNXR3856.

Genes: 525279.3.peg.1910, 525279.3.2076.peg, 525279.3.peg.2077, 525279.3.peg.1020, 525279.3.2472.peg, 525279.3.peg.1533, 525279.3.peg.1534